Cardiolipin Biosynthesis CL(20:3(11Z,14Z,17Z)/18:2(9Z,12Z)/16:1(9Z)/18:4(6Z,9Z,12Z,15Z)) (SMP0324660)

Organism: Mus musculus
Category: Metabolite Pathway / Metabolic

Description:
Cardiolipin (CL) is an important component of the inner mitochondrial membrane where it constitutes about 20% of the total lipid composition. It is essential for the optimal function of numerous enzymes that are involved in mitochondrial energy metabolism (Wikipedia). Cardiolipin biosynthesis occurs mainly in the mitochondria, but there also exists an alternative synthesis route for CDP-diacylglycerol that takes place in the endoplasmic reticulum. This second route may supplement this pathway. All membrane-localized enzymes are coloured dark green in the image. First, dihydroxyacetone phosphate (or glycerone phosphate) from glycolysis is used by the cytosolic enzyme glycerol-3-phosphate dehydrogenase [NAD(+)] to synthesize sn-glycerol 3-phosphate. Second, the mitochondrial outer membrane enzyme glycerol-3-phosphate acyltransferase esterifies an acyl-group to the sn-1 position of sn-glycerol 3-phosphate to form 1-acyl-sn-glycerol 3-phosphate (lysophosphatidic acid or LPA). Third, the enzyme 1-acyl-sn-glycerol-3-phosphate acyltransferase converts LPA into phosphatidic acid (PA or 1,2-diacyl-sn-glycerol 3-phosphate) by esterifying an acyl-group to the sn-2 position of the glycerol backbone. PA is then transferred to the inner mitochondrial membrane to continue cardiolipin synthesis. Fourth, magnesium-dependent phosphatidate cytidylyltransferase catalyzes the conversion of PA into CDP-diacylglycerol. Fifth, CDP-diacylglycerol--glycerol-3-phosphate 3-phosphatidyltransferase synthesizes phosphatidylglycerophosphate (PGP). Sixth, phosphatidylglycerophosphatase and protein-tyrosine phosphatase dephosphorylates PGP to form phosphatidylglycerol (PG). Last, cardiolipin synthase catalyzes the synthesis of cardiolipin by transferring a phosphatidyl group from a second CDP-diacylglycerol to PG. It requires a divalent metal cation cofactor.

References:
PMID 3027100, PMID 3755721, PMID 3015943, PMID 1721057, PMID 16682971, PMID 16141072